Glycine and Serine Metabolism in an organism or community that the file does not name
Subsystem of SB2B_base (Unsaif/metabolic_modelling_advancements), a genome-scale metabolic model of an organism or community that the file does not name. It holds 10 reactions and 13 genes.
The model file names no subsystems; reactions are grouped by the subsystem or pathway that their identifiers have in BiGG, VMH, KEGG or MetaCyc, so a group may be only a fragment of its pathway.

1. D-serine dehydrogenase (DSERDHr)
   NADP+ + D-Serine ⇌ 2-Aminomalonate semialdehyde + H+ + NADPH  (cytosol)
   Genes: WP_011758930.1

2. L-serine dehydrogenase (LSERDHr), EC 1.1.1.276
   NADP+ + L-Serine ⇌ 2-Aminomalonate semialdehyde + H+ + NADPH  (cytosol)
   Genes: WP_011758510.1 or WP_011758930.1

3. Glycerate kinase (GLYCK2), EC 2.7.1.31
   ATP + (R)-Glycerate → D-Glycerate 2-phosphate + ADP + H+  (cytosol)
   Genes: WP_011761335.1

4. Phosphoglycerate dehydrogenase (PGCD), EC 1.1.1.95
   3-Phospho-D-glycerate + NAD+ → 3-Phosphohydroxypyruvate + H+ + NADH  (cytosol)
   Genes: WP_011761056.1

5. Phosphoserine transaminase (PSERT), EC 2.6.1.52
   3-Phosphohydroxypyruvate + L-Glutamate → 2-Oxoglutarate + O-Phospho-L-serine  (cytosol)
   Genes: WP_011759845.1

6. Phosphoserine phosphatase (L-serine) (PSP_L), EC 3.1.3.3
   H2O + O-Phospho-L-serine → Phosphate + L-Serine  (cytosol)
   Genes: WP_011759094.1 or WP_041409601.1

7. Glycine hydroxymethyltransferase, reversible (GHMT2r), EC 2.1.2.1
   L-Serine + 5,6,7,8-Tetrahydrofolate ⇌ Glycine + H2O + 5,10-Methylenetetrahydrofolate  (cytosol)
   Genes: WP_011759130.1

8. Glycine C-acetyltransferase (GLYAT), EC 2.3.1.37
   Acetyl-CoA + Glycine ⇌ L-2-Amino-3-oxobutanoate + CoA  (cytosol)
   Genes: WP_011758221.1

9. L-serine deaminase (SERD_L), EC 4.3.1.19
   L-Serine → Ammonium + Pyruvate  (cytosol)
   Genes: WP_011759440.1 or WP_011761385.1 or WP_041410501.1

10. L-threonine dehydrogenase (THRD), EC 1.1.1.103
   NAD+ + L-Threonine → L-2-Amino-3-oxobutanoate + H+ + NADH  (cytosol)
   Genes: WP_011758220.1

Genes: WP_011758930.1, WP_011759130.1, WP_011758221.1, WP_011761335.1, WP_011758510.1, WP_011761056.1, WP_011759845.1, WP_011759094.1, WP_041409601.1, WP_011759440.1, WP_011761385.1, WP_041410501.1, WP_011758220.1